One subsystem of 76123.5 (emmamglass/ProbioticsAndWomensHealth), a genome-scale metabolic model of Hoylesella enoeca: 10 reactions and 10 genes.
The model file names no subsystems; reactions are grouped by the subsystem or pathway that their identifiers have in BiGG, VMH, KEGG or MetaCyc, so a group may be only a fragment of its pathway.
Identifiers like erm:EYR00_04730 are KEGG genes, often of other species, which seem to stand in for this genome's matching genes.

- 5-Amino-6--5-phosphoribitylaminouracil + H2O => Phosphate + 4--1-D-Ribitylamino-5-aminouracil in the cytosol. 5-amino-6-(5-phosphoribitylamino)uracil phosphatase (EC 3.1.3.-, 3.1.3.104), encoded by erm:EYR00_04730 or peo:AS203_09060 or pdt:Prede_1689.
- 3-4-dihydroxy-2-butanone4-phosphate + 4--1-D-Ribitylamino-5-aminouracil => 2 H2O + Phosphate + H+ + 6-7-Dimethyl-8--1-D-ribityllumazine in the cytosol. 5-amino-6-(D-ribitylamino)uracil butanedionetransferase (EC 2.5.1.78), encoded by peo:AS203_07935.
- H+ + 2 6-7-Dimethyl-8--1-D-ribityllumazine => Riboflavin + 4--1-D-Ribitylamino-5-aminouracil in the cytosol. 6,7-Dimethyl-8-(1-D-ribityl)lumazine:6,7-dimethyl-8-(1-D-ribityl) (EC 2.5.1.9), encoded by peo:AS203_07775.
- ATP + Riboflavin <=> FMN + ADP in the cytosol. ATP:riboflavin 5'-phosphotransferase (EC 2.7.1.26), encoded by peo:AS203_12085 or sbr:SY1_23010.
- ATP + FMN => FAD + PPi in the cytosol. ATP:FMN adenylyltransferase (EC 2.7.7.2), encoded by peo:AS203_12085 or sbr:SY1_23010.
- H2O + FMN => Phosphate + H+ + Riboflavin in the cytosol. Fmn Hydrolase (EC 3.1.3.-, 3.1.3.102, 3.1.3.2), encoded by peo:AS203_11270 or erm:EYR00_04730 or pdt:Prede_1689.
- D-Ribulose5-phosphate => Formate + H+ + 3-4-dihydroxy-2-butanone4-phosphate in the cytosol. 3,4-Dihydroxy-2-butanone 4-phosphate synthase (EC 4.1.99.12), encoded by peo:AS203_01325.
- 3 H2O + GTP => 2,5-Diamino-6-(5'-phosphoribosylamino)-4-pyrimidineone + PPi + Formate + 3 H+ in the cytosol. GTP 7,8-8,9-dihydrolase (diphosphate-forming) (EC 3.5.4.25), encoded by peo:AS203_01325.
- H2O + H+ + 2,5-Diamino-6-(5'-phosphoribosylamino)-4-pyrimidineone => 5-Amino-6--5-phosphoribosylaminouracil + NH3 in the cytosol. 2,5-Diamino-6-hydroxy-4-(5-phosphoribosylamino)-pyrimidine 2-aminohydrolase (EC 3.5.4.26), encoded by pru:PRU_2399.
- NADP + 5-Amino-6--5-phosphoribitylaminouracil <=> NADPH + H+ + 5-Amino-6--5-phosphoribosylaminouracil in the cytosol. 5-Amino-6-(5-Phosphoribitylamino)Uracil:Nadp+ 1'-Oxidoreductase (EC 1.1.1.193), encoded by pru:PRU_2399.

Genes: peo:AS203_07775, peo:AS203_12085, sbr:SY1_23010, peo:AS203_11270, erm:EYR00_04730, pdt:Prede_1689, peo:AS203_09060, peo:AS203_07935, peo:AS203_01325, pru:PRU_2399

Subsystem: Riboflavin metabolism